One subsystem of 2016_01_15_wt_biomass_reduction (marichards/methanococcus), a genome-scale metabolic model of an organism or community that the file does not name: 4 reactions and 9 genes.

1. Dihydrolipoamide:NAD+ oxidoreductase, EC 1.8.1.4
   NAD + Dihydrolipoamide <=> H+ + NADH + Lipoamide  (cytosol)
   Genes: mmp1332

2. (S)-Malate hydro-lyase, EC 4.2.1.2
   L-Malate <=> Fumarate + H2O  (cytosol)
   Genes: mmp0130 or mmp1548

3. Succinate:CoA ligase (ADP-forming), EC 6.2.1.4, 6.2.1.5
   CoA + Succinate + ATP <=> Phosphate + ADP + Succinyl-CoA  (cytosol)
   Genes: mmp1105 and mmp0955

4. 2-oxoglutarate synthase (rev), EC 1.2.7.3
   H+ + CO2 + Reducedferredoxin + Succinyl-CoA <=> CoA + 2-Oxoglutarate + Oxidizedferredoxin  (cytosol)
   Genes: mmp1687 and mmp1316 and mmp0003 and mmp1315

Genes: mmp1332, mmp0130, mmp1548, mmp1105, mmp0955, mmp1687, mmp1316, mmp0003, mmp1315

Subsystem: TCA Cycle